Transport, extracellular in Colwellia psychrerythraea GAB14E
Subsystem of EMBL GEMs Colwellia psychrerythraea GAB14E, a genome-scale metabolic model of Colwellia psychrerythraea GAB14E. It holds 31 reactions and 24 genes.
The model file names no subsystems; reactions are grouped by the subsystem or pathway that their identifiers have in BiGG, VMH, KEGG or MetaCyc, so a group may be only a fragment of its pathway.

1. Acetaldehyde reversible transport (ACALDt)
   Acetaldehyde [extracellular space] <=> Acetaldehyde [cytosol]
   Genes: none (spontaneous)

2. L alanine reversible transport via proton symport (ALAt2r)
   L-Alanine [extracellular space] + H+ [extracellular space] <=> L-Alanine [cytosol] + H+ [cytosol]
   Genes: WP_033082029.1 or WP_033082797.1

3. Alanine-Sodium symporter (ALAt4)
   L-Alanine [extracellular space] + Sodium [extracellular space] => L-Alanine [cytosol] + Sodium [cytosol]
   Genes: WP_033082797.1

4. Benzoate transport (diffusion) (BZt)
   Benzoate [extracellular space] <=> Benzoate [cytosol]
   Genes: none (spontaneous)

5. CO2 transporter via diffusion (CO2t)
   CO2 [extracellular space] <=> CO2 [cytosol]
   Genes: none (spontaneous)

6. Deoxyadenosine transport in via proton symport (DADNt2)
   Deoxyadenosine [extracellular space] + H+ [extracellular space] => Deoxyadenosine [cytosol] + H+ [cytosol]
   Genes: WP_033083724.1

7. Deoxycytidine transport in via proton symport (DCYTt2)
   Deoxycytidine [extracellular space] + H+ [extracellular space] => Deoxycytidine [cytosol] + H+ [cytosol]
   Genes: WP_033083724.1

8. Deoxyuridine transport in via proton symport (DURIt2)
   Deoxyuridine [extracellular space] + H+ [extracellular space] => Deoxyuridine [cytosol] + H+ [cytosol]
   Genes: WP_033083724.1

9. Ethanolamine transport via diffusion  extracellular (ETHAt)
   Ethanolamine [extracellular space] <=> Ethanolamine [cytosol]

10. D-glucose transport in via proton symport (GLCt2)
   D-Glucose [extracellular space] + H+ [extracellular space] => D-Glucose [cytosol] + H+ [cytosol]
   Genes: WP_033081253.1

11. Glycolate transport via proton symport, reversible (GLYCLTt2r)
   Glycolate [extracellular space] + H+ [extracellular space] <=> Glycolate [cytosol] + H+ [cytosol]

12. Glycine reversible transport via proton symport (GLYt2r)
   Glycine [extracellular space] + H+ [extracellular space] <=> Glycine [cytosol] + H+ [cytosol]
   Genes: WP_033082797.1

13. H2O transport via diffusion (H2Ot)
   H2O [extracellular space] <=> H2O [cytosol]
   Genes: WP_033084004.1 (can also be spontaneous)

14. H2St
   Hydrogen sulfide [extracellular space] <=> Hydrogen sulfide [cytosol]
   Genes: none (spontaneous)

15. Potassium reversible transport  via proton symport (Kt2r)
   H+ [extracellular space] + Potassium [extracellular space] => H+ [cytosol] + Potassium [cytosol]
   Genes: WP_033080921.1 or WP_033084274.1

16. Sodium proton antiporter  HNA is 11 (NAt3_1)
   Sodium [cytosol] + H+ [extracellular space] => H+ [cytosol] + Sodium [extracellular space]
   Genes: WP_033081084.1 or WP_033081320.1 or WP_033081321.1 or WP_033081322.1 or WP_033081323.1 or WP_033081324.1 or WP_033081325.1

17. Ammonia reversible transport (NH4t)
   Ammonium [extracellular space] <=> Ammonium [cytosol]
   Genes: WP_033081877.1 (can also be spontaneous)

18. NMN permease (NMNP)
   NMN [extracellular space] => NMN [cytosol]
   Genes: WP_033080506.1

19. NO transport (diffusion) (NOt)
   Nitric oxide [extracellular space] <=> Nitric oxide [cytosol]

20. O2 transport  diffusion (O2t)
   O2 [extracellular space] <=> O2 [cytosol]
   Genes: none (spontaneous)

21. Phosphate reversible transport via symport (PIt2r)
   H+ [extracellular space] + Phosphate [extracellular space] <=> H+ [cytosol] + Phosphate [cytosol]
   Genes: WP_033080981.1 or WP_033081199.1

22. L proline reversible transport via proton symport (PROt2r)
   H+ [extracellular space] + L-Proline [extracellular space] <=> H+ [cytosol] + L-Proline [cytosol]
   Genes: WP_033081080.1

23. Na+/Proline-L symporter (PROt4)
   Sodium [extracellular space] + L-Proline [extracellular space] => Sodium [cytosol] + L-Proline [cytosol]
   Genes: WP_033081080.1

24. Pyridoxine transport via diffusion (PYDXNtr)
   Pyridoxine [extracellular space] <=> Pyridoxine [cytosol]

25. L-serine via sodium symport (SERt4)
   Sodium [extracellular space] + L-Serine [extracellular space] => Sodium [cytosol] + L-Serine [cytosol]
   Genes: WP_033080838.1

26. Spermidine transport out via proton antiport (SPMDt3)
   Spermidine [cytosol] + H+ [extracellular space] => H+ [cytosol] + Spermidine [extracellular space]
   Genes: WP_033084218.1

27. Succinate transport via proton symport (SUCCt2r)
   H+ [extracellular space] + Succinate [extracellular space] <=> H+ [cytosol] + Succinate [cytosol]
   Genes: WP_033083962.1

28. L-threonine  via sodium symport (THRt4)
   Sodium [extracellular space] + L-Threonine [extracellular space] => Sodium [cytosol] + L-Threonine [cytosol]
   Genes: WP_033080838.1

29. Uracil transport via facilated diffusion (URAt)
   Uracil [extracellular space] <=> Uracil [cytosol]
   Genes: WP_033083412.1

30. Urea transport via facilitate diffusion (UREAt)
   Urea [extracellular space] <=> Urea [cytosol]
   Genes: WP_052093891.1

31. Uridine transport in via proton symport (URIt2)
   H+ [extracellular space] + Uridine [extracellular space] => H+ [cytosol] + Uridine [cytosol]
   Genes: WP_033083724.1

Genes: WP_033082029.1, WP_033082797.1, WP_033083724.1, WP_033081253.1, WP_033084004.1, WP_033080921.1, WP_033084274.1, WP_033081084.1, WP_033081320.1, WP_033081321.1, WP_033081322.1, WP_033081323.1, WP_033081324.1, WP_033081325.1, WP_033081877.1, WP_033080506.1, WP_033080981.1, WP_033081199.1, WP_033081080.1, WP_033080838.1, WP_033084218.1, WP_033083962.1, WP_033083412.1, WP_052093891.1